A KEGG organism pathway
Organism: Streptomyces olivoreticuli (Prokaryotes > Bacteria > Actinomycetota > Streptomyces) (part 5 of 9)
Derived from the reference map by orthology, which does not show that the pathway is active here.

Reaction sequence 70 (genes listed for only part of it):
(2) 5,6-Dihydrouracil <=> 3-Ureidopropionate. 5,6-Dihydrouracil + H2O <=> 3-Ureidopropionate (R02269, EC 3.5.2.2). Catalysed by dihydropyrimidinase: hydA (QZH56_05670).
(3) 3-Ureidopropionate <=> beta-Alanine. 3-Ureidopropionate + H2O <=> beta-Alanine + CO2 + Ammonia (R00905, EC 3.5.1.6). Catalysed by beta-ureidopropionase: QZH56_05660; beta-ureidopropionase / N-carbamoyl-L-amino-acid hydrolase: QZH56_22025.
(4) New starting compound: Thymine <=> (R)-5,6-Dihydrothymine. Reaction R01415 or R11026. No gene is listed for this step.
(5) (R)-5,6-Dihydrothymine <=> (R)-3-Ureidoisobutyrate. (R)-5,6-Dihydrothymine + H2O <=> (R)-3-Ureidoisobutyrate (R03055, EC 3.5.2.2). Catalysed by dihydropyrimidinase: hydA.
(6) (R)-3-Ureidoisobutyrate <=> (R)-3-Amino-2-methylpropanoate. (R)-3-Ureidoisobutyrate + H2O <=> (R)-3-Amino-2-methylpropanoate + CO2 + Ammonia (R04666, EC 3.5.1.6). Catalysed by beta-ureidopropionase: QZH56_05660; beta-ureidopropionase / N-carbamoyl-L-amino-acid hydrolase: QZH56_22025.

Reaction sequence 71 (genes listed for only part of it):
(1) L-Tyrosine <=> 3-(4-Hydroxyphenyl)pyruvate. L-Tyrosine + 2-Oxoglutarate <=> 3-(4-Hydroxyphenyl)pyruvate + L-Glutamate (R00734, EC 2.6.1.1, 2.6.1.9). Catalysed by aspartate aminotransferase: QZH56_20055; histidinol-phosphate aminotransferase: hisC, QZH56_27150, cobC.
(2) 3-(4-Hydroxyphenyl)pyruvate <=> Homogentisate. 3-(4-Hydroxyphenyl)pyruvate + Oxygen <=> Homogentisate + CO2 (R02521, EC 1.13.11.27). Catalysed by 4-hydroxyphenylpyruvate dioxygenase: hppD (QZH56_22940).
(3) Homogentisate <=> 4-Maleylacetoacetate. Homogentisate + Oxygen <=> 4-Maleylacetoacetate (R02519, EC 1.13.11.5). Catalysed by homogentisate 1,2-dioxygenase: hmgA (QZH56_28725).
(4) 4-Maleylacetoacetate <=> 4-Fumarylacetoacetate. Reaction R03181. No gene is listed for this step.
(5) 4-Fumarylacetoacetate <=> Acetoacetate + Fumarate. Acetoacetate + Fumarate <=> 4-Fumarylacetoacetate + H2O (R01364, EC 3.7.1.2). Catalysed by fumarylacetoacetase: QZH56_19800.

Reaction sequence 72 (genes listed for only part of it):
(1) L-Valine <=> 3-Methyl-2-oxobutanoic acid. Reaction R01214 (QZH56_08870, QZH56_29775), as in step 5 of reaction sequence 4.
(2) 3-Methyl-2-oxobutanoic acid <=> 2-Dehydropantoate. 5,10-Methylenetetrahydrofolate + 3-Methyl-2-oxobutanoic acid + H2O <=> Tetrahydrofolate + 2-Dehydropantoate (R01226, EC 2.1.2.11). Catalysed by 3-methyl-2-oxobutanoate hydroxymethyltransferase: panB (QZH56_26310).
(3) 2-Dehydropantoate <=> (R)-Pantoate. Reaction R02472. No gene is listed for this step.
(4) New starting compound: L-Aspartate <=> beta-Alanine. L-Aspartate <=> beta-Alanine + CO2 (R00489, EC 4.1.1.11, 4.1.1.15). Catalysed by aspartate 1-decarboxylase: QZH56_31005; glutamate decarboxylase: QZH56_14935, QZH56_34705.
(5) (R)-Pantoate + beta-Alanine <=> Pantothenate. ATP + (R)-Pantoate + beta-Alanine <=> AMP + Diphosphate + Pantothenate (R02473, EC 6.3.2.1). Catalysed by pantoate--beta-alanine ligase: panC (QZH56_14770).

Reaction sequence 73 (genes listed for only part of it):
(1) Octaketide bicyclic intermediate <=> (S)-Chiral alcohol. Octaketide bicyclic intermediate + NADPH + H+ <=> (S)-Chiral alcohol + NADP+ (R09306, EC 1.1.1.-). Catalysed by ketoreductase RED1: QZH56_04645, QZH56_16735, QZH56_23740.
(2) (S)-Chiral alcohol <=> (S)-Hemiketal (R09307). Catalysed by ketoreductase RED1: QZH56_04645, QZH56_16735, QZH56_23740.
(3) (S)-Hemiketal <=> (S)-DNPA. (S)-Hemiketal <=> (S)-DNPA + H2O (R09308, EC 4.2.1.-). Catalysed by ketoreductase RED1: QZH56_04645, QZH56_16735, QZH56_23740; actinorhodin biosynthesis protein ActVIA: QZH56_16725, QZH56_23780.
(4) (S)-DNPA <=> 6-Deoxydihydrokalafungin. Reaction R06695. No gene is listed for this step.
(5) 6-Deoxydihydrokalafungin => Dihydrokalafungin. 6-Deoxydihydrokalafungin + Reduced FMN + Oxygen <=> Dihydrokalafungin + FMN + H2O (R09314). No gene is listed for this reaction. Then: Reduced FMN + NAD+ <=> FMN + NADH + H+ (R05705, EC 1.5.1.-). Catalysed by flavin reductase ActVB: QZH56_23735. Then: 6-Deoxydihydrokalafungin + Oxygen <=> Dihydrokalafungin + H2O (R06696). No gene is listed for this reaction.

Reaction sequence 74 (genes listed for only part of it):
(1) D-Glucose 1-phosphate <=> ADP-glucose. Reaction R00948. No gene is listed for this step.
(2) ADP-glucose <=> Amylose. Reaction R02421. No gene is listed for this step.
(3) Amylose <=> Starch (R02110, EC 2.4.1.18). Catalysed by 1,4-alpha-glucan branching enzyme: glgB (QZH56_09275).
(4) Starch <=> Maltodextrin. Starch + n H2O <=> (n+1) Maltodextrin (R11261, EC 3.2.1.68). Catalysed by isoamylase: glgX (QZH56_06475), glgX (QZH56_09205).
(5) Maltodextrin <=> 1-alpha-D-[(1->4)-alpha-D-Glucosyl](n-1)-alpha-D-glucopyranoside (R01824, EC 5.4.99.15). Catalysed by (1->4)-alpha-D-glucan 1-alpha-D-glucosylmutase: treY (QZH56_06480).
(6) 1-alpha-D-[(1->4)-alpha-D-Glucosyl](n-1)-alpha-D-glucopyranoside <=> alpha,alpha-Trehalose. 1-alpha-D-[(1->4)-alpha-D-Glucosyl](n-1)-alpha-D-glucopyranoside + H2O <=> alpha,alpha-Trehalose + Maltodextrin (R11256, EC 3.2.1.141). Catalysed by maltooligosyltrehalose trehalohydrolase: treZ (QZH56_06490).

Reaction sequence 75 (genes listed for only part of it):
(1) Acetyl-CoA <=> Malonyl-CoA. ATP + Acetyl-CoA + HCO3- <=> ADP + Orthophosphate + Malonyl-CoA (R00742, EC 6.4.1.2). Catalysed by acetyl-CoA/propionyl-CoA/long-chain acyl-CoA carboxylase, biotin carboxylase, biotin carboxyl carrier protein: QZH56_11935, QZH56_16700.
(2) Malonyl-CoA <=> Malonyl-[acyl-carrier protein]. Malonyl-CoA + Acyl-carrier protein <=> CoA + Malonyl-[acyl-carrier protein] (R01626, EC 2.3.1.39). Catalysed by [acyl-carrier-protein] S-malonyltransferase: QZH56_07125, QZH56_25410.
(3) From the substrate of step 1: Acetyl-CoA <=> Acetyl-[acyl-carrier protein]. Reaction R01624. No gene is listed for this step.
(4) Acetyl-[acyl-carrier protein] + Malonyl-[acyl-carrier protein] <=> Acetoacetyl-[acp]. Acetyl-[acyl-carrier protein] + Malonyl-[acyl-carrier protein] <=> Acetoacetyl-[acp] + CO2 + Acyl-carrier protein (R04355, EC 2.3.1.179). Catalysed by 3-oxoacyl-[acyl-carrier-protein] synthase II: QZH56_21210, fabF (QZH56_25395), QZH56_29545, QZH56_30775, fabF (QZH56_35865).
Alternative to steps 3-4: Acetyl-CoA + Malonyl-[acyl-carrier protein] <=> Acetoacetyl-[acp]. Acetyl-CoA + Malonyl-[acyl-carrier protein] <=> Acetoacetyl-[acp] + CoA + CO2 (R10707, EC 2.3.1.180). Catalysed by 3-oxoacyl-[acyl-carrier-protein] synthase III: QZH56_04185, QZH56_10290, QZH56_25405, QZH56_31590.

Reaction sequence 76 (genes listed for only part of it):
(1) D-Gluconic acid <=> 2-Dehydro-3-deoxy-D-gluconate. Reaction R01538. No gene is listed for this step.
(2) 2-Dehydro-3-deoxy-D-gluconate <=> 2-Dehydro-3-deoxy-6-phospho-D-gluconate. ATP + 2-Dehydro-3-deoxy-D-gluconate <=> ADP + 2-Dehydro-3-deoxy-6-phospho-D-gluconate (R01541, EC 2.7.1.45). Catalysed by 2-dehydro-3-deoxygluconokinase: QZH56_11555.
(3) 2-Dehydro-3-deoxy-6-phospho-D-gluconate <=> D-Glyceraldehyde 3-phosphate + Pyruvate (R05605, EC 4.1.2.14). Catalysed by 2-dehydro-3-deoxyphosphogluconate aldolase / (4S)-4-hydroxy-2-oxoglutarate aldolase: QZH56_25965.
(4) D-Glyceraldehyde 3-phosphate <=> 3-Phospho-D-glyceroyl phosphate. Reaction R01061 (gap, QZH56_34575), as in step 6 of reaction sequence 6.
(5) 3-Phospho-D-glyceroyl phosphate <=> 3-Phospho-D-glycerate. Reaction R01512 (QZH56_27605), as in step 7 of reaction sequence 6.

Reaction sequence 77 (genes listed for only part of it):
(1) GTP <=> (8S)-3',8-Cyclo-7,8-dihydroguanosine 5'-triphosphate. GTP + S-Adenosyl-L-methionine + Reduced acceptor <=> (8S)-3',8-Cyclo-7,8-dihydroguanosine 5'-triphosphate + 5'-Deoxyadenosine + L-Methionine + Acceptor (R09394, EC 4.1.99.22). Catalysed by GTP 3',8-cyclase: moaA (QZH56_27975).
(2) (8S)-3',8-Cyclo-7,8-dihydroguanosine 5'-triphosphate <=> Precursor Z. (8S)-3',8-Cyclo-7,8-dihydroguanosine 5'-triphosphate + H2O <=> Precursor Z + Diphosphate (R11372, EC 4.6.1.17). Catalysed by cyclic pyranopterin monophosphate synthase: moaC (QZH56_21450).
(3) Precursor Z <=> Molybdopterin. Precursor Z + 2 Thiocarboxy-[sulfur-carrier protein] <=> Molybdopterin + 2 Sulfur-carrier protein (R09395, EC 2.8.1.12). Catalysed by molybdopterin synthase catalytic subunit: QZH56_10665.
(4) Molybdopterin <=> Adenylated molybdopterin. Reaction R09726. No gene is listed for this step.
(5) Adenylated molybdopterin <=> Molybdoenzyme molybdenum cofactor. Adenylated molybdopterin + Molybdate <=> Molybdoenzyme molybdenum cofactor + AMP + H2O (R09735, EC 2.10.1.1). Catalysed by molybdopterin molybdotransferase: QZH56_18305, QZH56_21445.

Reaction sequence 78 (genes listed for only part of it):
(1) L-Glutamate + L-Cysteine <=> gamma-L-Glutamyl-L-cysteine. ATP + L-Glutamate + L-Cysteine <=> ADP + Orthophosphate + gamma-L-Glutamyl-L-cysteine (R00894, EC 6.3.2.2). Catalysed by glutamate---cysteine ligase: egtA (QZH56_03760); glutamate---cysteine ligase / carboxylate-amine ligase: QZH56_32505, QZH56_33305.
(2) New starting compound: L-Histidine <=> Hercynine. L-Histidine + 3 S-Adenosyl-L-methionine + H+ <=> Hercynine + 3 S-Adenosyl-L-homocysteine (R01169, EC 2.1.1.44). Catalysed by L-histidine Nalpha-methyltransferase: egtD (QZH56_03775).
(3) gamma-L-Glutamyl-L-cysteine + Hercynine <=> gamma-L-Glutamyl-S-(hercyn-2-yl)-L-cysteine S-oxide. Hercynine + gamma-L-Glutamyl-L-cysteine + Oxygen <=> gamma-L-Glutamyl-S-(hercyn-2-yl)-L-cysteine S-oxide + H2O (R11013, EC 1.14.99.50). Catalysed by gamma-glutamyl hercynylcysteine S-oxide synthase: egtB (QZH56_03765).
(4) gamma-L-Glutamyl-S-(hercyn-2-yl)-L-cysteine S-oxide <=> S-(Hercyn-2-yl)-L-cysteine S-oxide. gamma-L-Glutamyl-S-(hercyn-2-yl)-L-cysteine S-oxide + H2O <=> S-(Hercyn-2-yl)-L-cysteine S-oxide + L-Glutamate (R11021, EC 3.5.1.118). Catalysed by gamma-glutamyl hercynylcysteine S-oxide hydrolase: egtC (QZH56_03770).
(5) S-(Hercyn-2-yl)-L-cysteine S-oxide <=> Ergothioneine. Reaction R11023. No gene is listed for this step.

Reaction sequence 79:
(1) Chorismate <=> Prephenate (R01715, EC 5.4.99.5). Catalysed by chorismate mutase: QZH56_27330; chorismate mutase: QZH56_12740, aroQ (QZH56_33975).
(2) Prephenate <=> Phenylpyruvate. Prephenate <=> Phenylpyruvate + H2O + CO2 (R01373, EC 4.2.1.51). Catalysed by prephenate dehydratase: pheA (QZH56_17340).
(3) Phenylpyruvate <=> L-Phenylalanine. L-Phenylalanine + 2-Oxoglutarate <=> Phenylpyruvate + L-Glutamate (R00694, EC 2.6.1.1, 2.6.1.9). Catalysed by aspartate aminotransferase: QZH56_20055; histidinol-phosphate aminotransferase: hisC, QZH56_27150, cobC.

Reaction sequence 80 (genes listed for only part of it):
(1) Tetrahydrofolate <=> 5,10-Methylenetetrahydrofolate. 5,10-Methylenetetrahydrofolate + Glycine + H2O <=> Tetrahydrofolate + L-Serine (R00945, EC 2.1.2.1). Catalysed by glycine hydroxymethyltransferase: glyA (QZH56_09105), glyA (QZH56_09855).
(2) 5,10-Methylenetetrahydrofolate <=> 5,10-Methenyltetrahydrofolate. 5,10-Methylenetetrahydrofolate + NADP+ <=> 5,10-Methenyltetrahydrofolate + NADPH (R01220, EC 1.5.1.5). Catalysed by methylenetetrahydrofolate dehydrogenase (NADP+) / methenyltetrahydrofolate cyclohydrolase: QZH56_12590.
(3) 5,10-Methenyltetrahydrofolate <=> 10-Formyltetrahydrofolate. 5,10-Methenyltetrahydrofolate + H2O <=> 10-Formyltetrahydrofolate + H+ (R01655, EC 3.5.4.9). Catalysed by methylenetetrahydrofolate dehydrogenase (NADP+) / methenyltetrahydrofolate cyclohydrolase: QZH56_12590.
(4) 10-Formyltetrahydrofolate <=> Tetrahydrofolate. Reaction R00943. No gene is listed for this step.

Reaction sequence 81 (genes listed for only part of it):
(1) L-Histidine <=> Urocanate. L-Histidine <=> Urocanate + Ammonia (R01168, EC 4.3.1.3). Catalysed by histidine ammonia-lyase: QZH56_05745, hutH (QZH56_11870).
(2) Urocanate <=> 4-Imidazolone-5-propanoate. 4-Imidazolone-5-propanoate <=> Urocanate + H2O (R02914, EC 4.2.1.49). Catalysed by urocanate hydratase: QZH56_22020.
(3) 4-Imidazolone-5-propanoate <=> N-Formimino-L-glutamate. 4-Imidazolone-5-propanoate + H2O <=> N-Formimino-L-glutamate (R02288, EC 3.5.2.7). Catalysed by imidazolonepropionase: hutI (QZH56_22035).
(4) N-Formimino-L-glutamate <=> N-Formyl-L-glutamate. Reaction R02286. No gene is listed for this step.
(5) N-Formyl-L-glutamate <=> L-Glutamate. Reaction R00525. No gene is listed for this step.

Reaction sequence 82 (genes listed for only part of it):
(1) L-Glutamate <=> LysW-L-glutamate. Reaction R10929. No gene is listed for this step.
(2) LysW-L-glutamate <=> LysW-L-glutamyl 5-phosphate. LysW-L-glutamate + ATP <=> LysW-L-glutamyl 5-phosphate + ADP (R10930, EC 2.7.2.19). Catalysed by [amino group carrier protein]-L-2-aminoadipate/L-glutamate 6-kinase: QZH56_15300.
(3) LysW-L-glutamyl 5-phosphate <=> LysW-L-glutamate 5-semialdehyde. LysW-L-glutamyl 5-phosphate + NADPH + H+ <=> LysW-L-glutamate 5-semialdehyde + NADP+ + Orthophosphate (R10931, EC 1.2.1.106). Catalysed by [amino group carrier protein]-6-phospho-L-2-aminoadipate/5-phospho-L-glutamate reductase: argC.
(4) LysW-L-glutamate 5-semialdehyde <=> LysW-L-ornithine. Reaction R10932. No gene is listed for this step.
(5) LysW-L-ornithine <=> L-Ornithine. LysW-L-ornithine + H2O <=> L-Ornithine + alpha-Aminoadipate carrier protein LysW (R10933, EC 3.5.1.132). Catalysed by [amino group carrier protein]-lysine/ornithine hydrolase: QZH56_15305.

Reaction sequence 83 (genes listed for only part of it):
(1) Pyruvate <=> (R)-2-Methylmalate. Reaction R07399. No gene is listed for this step.
(2) (R)-2-Methylmalate <=> 2-Methylmaleate. (R)-2-Methylmalate <=> 2-Methylmaleate + H2O (R03896, EC 4.2.1.35). Catalysed by 3-isopropylmalate/(R)-2-methylmalate dehydratase large subunit: leuC, QZH56_33560, QZH56_33580; 3-isopropylmalate/(R)-2-methylmalate dehydratase small subunit: leuD, QZH56_33555, QZH56_33565.
(3) 2-Methylmaleate <=> D-erythro-3-Methylmalate. 2-Methylmaleate + H2O <=> D-erythro-3-Methylmalate (R03898, EC 4.2.1.35). Catalysed by 3-isopropylmalate/(R)-2-methylmalate dehydratase large subunit: leuC, QZH56_33560, QZH56_33580; 3-isopropylmalate/(R)-2-methylmalate dehydratase small subunit: leuD, QZH56_33555, QZH56_33565.
(4) D-erythro-3-Methylmalate <=> 2-Oxobutanoate. 2-Oxobutanoate + CO2 + NADH + H+ <=> D-erythro-3-Methylmalate + NAD+ (R00994, EC 1.1.1.85). Catalysed by 3-isopropylmalate dehydrogenase: QZH56_08875.

Reaction sequence 84 (genes listed for only part of it):
(1) GMP <=> Guanosine. GMP + H2O <=> Guanosine + Orthophosphate (R01227, EC 3.1.3.5). Catalysed by 5'-nucleotidase: QZH56_13965; 5'-nucleotidase: QZH56_23270.
(2) Guanosine <=> Guanine. Guanosine + Orthophosphate <=> Guanine + alpha-D-Ribose 1-phosphate (R02147, EC 2.4.2.1). Catalysed by purine-nucleoside phosphorylase: QZH56_11960; purine-nucleoside/S-methyl-5'-thioadenosine phosphorylase / adenosine deaminase: pgeF.
(3) Guanine <=> Xanthine. Reaction R01676. No gene is listed for this step.
(4) Xanthine <=> Urate. Reaction R02103 (QZH56_33680, QZH56_36180, QZH56_33675, QZH56_36175, QZH56_33665, QZH56_36170), as in step 1 of reaction sequence 21.

Reaction sequence 85 (genes listed for only part of it):
(1) 5-(2-Hydroxyethyl)-4-methylthiazole <=> 4-Methyl-5-(2-phosphooxyethyl)thiazole. Reaction R04448. No gene is listed for this step.
(2) New starting compound: 4-Amino-5-hydroxymethyl-2-methylpyrimidine <=> 4-Amino-2-methyl-5-(phosphooxymethyl)pyrimidine. ATP + 4-Amino-5-hydroxymethyl-2-methylpyrimidine <=> ADP + 4-Amino-2-methyl-5-(phosphooxymethyl)pyrimidine (R03471, EC 2.7.1.49). Catalysed by hydroxymethylpyrimidine/phosphomethylpyrimidine kinase: thiD.
(3) 4-Amino-2-methyl-5-(phosphooxymethyl)pyrimidine <=> 4-Amino-5-hydroxymethyl-2-methylpyrimidine diphosphate. Reaction R04509 (thiD), as in step 7 of reaction sequence 65.
(4) 4-Amino-5-hydroxymethyl-2-methylpyrimidine diphosphate + 4-Methyl-5-(2-phosphooxyethyl)thiazole <=> Thiamin monophosphate. 4-Amino-5-hydroxymethyl-2-methylpyrimidine diphosphate + 4-Methyl-5-(2-phosphooxyethyl)thiazole <=> Diphosphate + Thiamin monophosphate (R03223, EC 2.5.1.3). Catalysed by thiamine-phosphate pyrophosphorylase: thiE.

Reaction sequence 86 (genes listed for only part of it):
(1) Sedoheptulose 7-phosphate <=> D-glycero-alpha-D-manno-Heptose 7-phosphate (R09769, EC 5.3.1.28). Catalysed by D-sedoheptulose 7-phosphate isomerase: QZH56_04535.
(2) D-glycero-alpha-D-manno-Heptose 7-phosphate <=> D-glycero-alpha-D-manno-Heptose 1,7-bisphosphate. D-glycero-alpha-D-manno-Heptose 7-phosphate + ATP <=> D-glycero-alpha-D-manno-Heptose 1,7-bisphosphate + ADP (R09770, EC 2.7.1.168). Catalysed by D-glycero-alpha-D-manno-heptose-7-phosphate kinase: QZH56_04565.
(3) D-glycero-alpha-D-manno-Heptose 1,7-bisphosphate <=> D-glycero-alpha-D-manno-Heptose 1-phosphate. D-glycero-alpha-D-manno-Heptose 1,7-bisphosphate + H2O <=> D-glycero-alpha-D-manno-Heptose 1-phosphate + Orthophosphate (R09771, EC 3.1.3.83). Catalysed by D-glycero-D-manno-heptose 1,7-bisphosphate phosphatase: QZH56_04515.
(4) D-glycero-alpha-D-manno-Heptose 1-phosphate <=> GDP-D-glycero-alpha-D-manno-heptose. Reaction R09772. No gene is listed for this step.

Reaction sequence 87:
(1) Nitrate <=> Nitrite. Nitrite + Acceptor + H2O <=> Nitrate + Reduced acceptor (R00798, EC 1.7.99.-). Catalysed by assimilatory nitrate reductase electron transfer subunit: QZH56_34230; assimilatory nitrate reductase catalytic subunit: QZH56_34235.
(2) Nitrite <=> Ammonia. Ammonia + 3 NAD+ + 2 H2O <=> Nitrite + 3 NADH + 3 H+ (R00787, EC 1.7.1.15). Catalysed by nitrite reductase (NADH) large subunit: nirB (QZH56_34225).

Further reactions:
Acetoacetyl-[acp] <=> (3R)-3-Hydroxybutanoyl-[acyl-carrier protein]. (3R)-3-Hydroxybutanoyl-[acyl-carrier protein] + NADP+ <=> Acetoacetyl-[acp] + NADPH + H+ (R04533, EC 1.1.1.100). Catalysed by 3-oxoacyl-[acyl-carrier protein] reductase: QZH56_10500, QZH56_12195, QZH56_16765, QZH56_27925, fabG (QZH56_28010), fabG (QZH56_31380), QZH56_36210.
Butyryl-[acp] + Malonyl-[acyl-carrier protein] <=> 3-Oxohexanoyl-[acp]. Butyryl-[acp] + Malonyl-[acyl-carrier protein] <=> 3-Oxohexanoyl-[acp] + CO2 + Acyl-carrier protein (R04952, EC 2.3.1.179). Catalysed by 3-oxoacyl-[acyl-carrier-protein] synthase II: QZH56_21210, fabF, QZH56_29545, QZH56_30775.
3-Oxohexanoyl-[acp] <=> (3R)-3-Hydroxyhexanoyl-[acyl-carrier protein]. (3R)-3-Hydroxyhexanoyl-[acyl-carrier protein] + NADP+ <=> 3-Oxohexanoyl-[acp] + NADPH + H+ (R04953, EC 1.1.1.100). Catalysed by 3-oxoacyl-[acyl-carrier protein] reductase: QZH56_10500, QZH56_12195, QZH56_16765, QZH56_27925, fabG, QZH56_36210.
Hexanoyl-[acp] + Malonyl-[acyl-carrier protein] <=> 3-Oxooctanoyl-[acp]. Hexanoyl-[acp] + Malonyl-[acyl-carrier protein] <=> 3-Oxooctanoyl-[acp] + CO2 + Acyl-carrier protein (R04957, EC 2.3.1.179). Catalysed by 3-oxoacyl-[acyl-carrier-protein] synthase II: QZH56_21210, fabF, QZH56_29545, QZH56_30775.
3-Oxooctanoyl-[acp] <=> (3R)-3-Hydroxyoctanoyl-[acyl-carrier protein]. (3R)-3-Hydroxyoctanoyl-[acyl-carrier protein] + NADP+ <=> 3-Oxooctanoyl-[acp] + NADPH + H+ (R04536, EC 1.1.1.100). Catalysed by 3-oxoacyl-[acyl-carrier protein] reductase: QZH56_10500, QZH56_12195, QZH56_16765, QZH56_27925, fabG, QZH56_36210.
Octanoyl-[acp] + Malonyl-[acyl-carrier protein] <=> 3-Oxodecanoyl-[acp]. Octanoyl-[acp] + Malonyl-[acyl-carrier protein] <=> 3-Oxodecanoyl-[acp] + CO2 + Acyl-carrier protein (R04960, EC 2.3.1.179). Catalysed by 3-oxoacyl-[acyl-carrier-protein] synthase II: QZH56_21210, fabF, QZH56_29545, QZH56_30775.
3-Oxodecanoyl-[acp] <=> (3R)-3-Hydroxydecanoyl-[acyl-carrier protein]. (3R)-3-Hydroxydecanoyl-[acyl-carrier protein] + NADP+ <=> 3-Oxodecanoyl-[acp] + NADPH (R04534, EC 1.1.1.100). Catalysed by 3-oxoacyl-[acyl-carrier protein] reductase: QZH56_10500, QZH56_12195, QZH56_16765, QZH56_27925, fabG, QZH56_36210.
Decanoyl-[acp] + Malonyl-[acyl-carrier protein] <=> 3-Oxododecanoyl-[acp]. Decanoyl-[acp] + Malonyl-[acyl-carrier protein] <=> 3-Oxododecanoyl-[acp] + CO2 + Acyl-carrier protein (R04963, EC 2.3.1.179). Catalysed by 3-oxoacyl-[acyl-carrier-protein] synthase II: QZH56_21210, fabF, QZH56_29545, QZH56_30775.
3-Oxododecanoyl-[acp] <=> (3R)-3-Hydroxydodecanoyl-[acyl-carrier protein]. (3R)-3-Hydroxydodecanoyl-[acyl-carrier protein] + NADP+ <=> 3-Oxododecanoyl-[acp] + NADPH + H+ (R04964, EC 1.1.1.100). Catalysed by 3-oxoacyl-[acyl-carrier protein] reductase: QZH56_10500, QZH56_12195, QZH56_16765, QZH56_27925, fabG, QZH56_36210.
Dodecanoyl-[acyl-carrier protein] + Malonyl-[acyl-carrier protein] <=> 3-Oxotetradecanoyl-[acp]. Dodecanoyl-[acyl-carrier protein] + Malonyl-[acyl-carrier protein] <=> 3-Oxotetradecanoyl-[acp] + CO2 + Acyl-carrier protein (R04726, EC 2.3.1.179). Catalysed by 3-oxoacyl-[acyl-carrier-protein] synthase II: QZH56_21210, fabF, QZH56_29545, QZH56_30775.
3-Oxotetradecanoyl-[acp] <=> (3R)-3-Hydroxytetradecanoyl-[acyl-carrier protein]. (3R)-3-Hydroxytetradecanoyl-[acyl-carrier protein] + NADP+ <=> 3-Oxotetradecanoyl-[acp] + NADPH + H+ (R04566, EC 1.1.1.100). Catalysed by 3-oxoacyl-[acyl-carrier protein] reductase: QZH56_10500, QZH56_12195, QZH56_16765, QZH56_27925, fabG, QZH56_36210.
Tetradecanoyl-[acp] + Malonyl-[acyl-carrier protein] <=> 3-Oxohexadecanoyl-[acp]. Tetradecanoyl-[acp] + Malonyl-[acyl-carrier protein] <=> 3-Oxohexadecanoyl-[acp] + CO2 + Acyl-carrier protein (R04968, EC 2.3.1.179). Catalysed by 3-oxoacyl-[acyl-carrier-protein] synthase II: QZH56_21210, fabF, QZH56_29545, QZH56_30775.
3-Oxohexadecanoyl-[acp] <=> (3R)-3-Hydroxypalmitoyl-[acyl-carrier protein]. (3R)-3-Hydroxypalmitoyl-[acyl-carrier protein] + NADP+ <=> 3-Oxohexadecanoyl-[acp] + NADPH + H+ (R04543, EC 1.1.1.100). Catalysed by 3-oxoacyl-[acyl-carrier protein] reductase: QZH56_10500, QZH56_12195, QZH56_16765, QZH56_27925, fabG, QZH56_36210.
(25R)-3alpha,7alpha,12alpha-Trihydroxy-5beta-cholestan-26-oyl-CoA <=> (25S)-3alpha,7alpha,12alpha-Trihydroxy-5beta-cholestan-26-oyl-CoA (R08734, EC 5.1.99.4). Catalysed by alpha-methylacyl-CoA racemase: QZH56_05025.
(25R)-3alpha,7alpha-Dihydroxy-5beta-cholestanoyl-CoA <=> (25S)-3alpha,7alpha-Dihydroxy-5beta-cholestanoyl-CoA (R08739, EC 5.1.99.4). Catalysed by alpha-methylacyl-CoA racemase: QZH56_05025.
3-Oxopropanoate <=> 3-Hydroxypropanoate. 3-Hydroxypropanoate + NADP+ <=> 3-Oxopropanoate + NADPH + H+ (R09289, EC 1.1.1.-). Catalysed by 3-hydroxypropanoate dehydrogenase: QZH56_11305.
3-Hydroxypropionyl-CoA <=> Propenoyl-CoA. 3-Hydroxypropionyl-CoA <=> Propenoyl-CoA + H2O (R03045, EC 4.2.1.17). Catalysed by enoyl-CoA hydratase: QZH56_09195; 3-hydroxyacyl-CoA dehydrogenase / enoyl-CoA hydratase / 3-hydroxybutyryl-CoA epimerase: QZH56_05010.
Long-chain trans-2-enoyl-[acyl-carrier protein] => Long-chain acyl-[acyl-carrier protein]. Long-chain acyl-[acyl-carrier protein] + NAD+ <=> Long-chain trans-2-enoyl-[acyl-carrier protein] + NADH + H+ (R13261, EC 1.3.1.118). Catalysed by meromycolic acid enoyl-[acyl-carrier protein] reductase: fabI (QZH56_28015).
Very-long-chain trans-2-enoyl-[acyl-carrier protein] => Very-long-chain acyl-[acyl-carrier protein]. Very-long-chain acyl-[acyl-carrier protein] + NAD+ <=> Very-long-chain trans-2-enoyl-[acyl-carrier protein] + NADH + H+ (R13265, EC 1.3.1.118). Catalysed by meromycolic acid enoyl-[acyl-carrier protein] reductase: fabI.
Ultra-long-chain mono-unsaturated trans-2-enoyl-[acyl-carrier protein] <=> Ultra-long-chain mono-unsaturated acyl-[acyl-carrier protein]. Ultra-long-chain mono-unsaturated acyl-[acyl-carrier protein] + NAD+ <=> Ultra-long-chain mono-unsaturated trans-2-enoyl-[acyl-carrier protein] + NADH + H+ (R13269, EC 1.3.1.118). Catalysed by meromycolic acid enoyl-[acyl-carrier protein] reductase: fabI.
Ultra-long-chain di-unsaturated trans-2-enoyl-[acyl-carrier protein] <=> Ultra-long-chain di-unsaturated acyl-[acyl-carrier protein]. Ultra-long-chain di-unsaturated acyl-[acyl-carrier protein] + NAD+ <=> Ultra-long-chain di-unsaturated trans-2-enoyl-[acyl-carrier protein] + NADH + H+ (R13273, EC 1.3.1.118). Catalysed by meromycolic acid enoyl-[acyl-carrier protein] reductase: fabI.
2-Hydroxy-2,4-pentadienoate <=> 4-Hydroxy-2-oxopentanoate. 2-Hydroxy-2,4-pentadienoate + H2O <=> 4-Hydroxy-2-oxopentanoate (R02601, EC 4.2.1.80). Catalysed by 2-keto-4-pentenoate hydratase: QZH56_02645.
OPC8-CoA <=> trans-2-Enoyl-OPC8-CoA. OPC8-CoA + FAD <=> trans-2-Enoyl-OPC8-CoA + FADH2 (R07888, EC 1.3.3.6). Catalysed by acyl-CoA oxidase: QZH56_01865, QZH56_34175.
3-Oxo-OPC8-CoA <=> OPC6-CoA. OPC6-CoA + Acetyl-CoA <=> CoA + 3-Oxo-OPC8-CoA (R07891, EC 2.3.1.16). Catalysed by acetyl-CoA acyltransferase: QZH56_03660, QZH56_25685, QZH56_06670.
OPC6-CoA <=> trans-2-Enoyl-OPC6-CoA. OPC6-CoA + FAD <=> trans-2-Enoyl-OPC6-CoA + FADH2 (R07892, EC 1.3.3.6). Catalysed by acyl-CoA oxidase: QZH56_01865, QZH56_34175.
3-Oxo-OPC6-CoA <=> OPC4-CoA. OPC4-CoA + Acetyl-CoA <=> CoA + 3-Oxo-OPC6-CoA (R07895, EC 2.3.1.16). Catalysed by acetyl-CoA acyltransferase: QZH56_03660, QZH56_25685, QZH56_06670.
OPC4-CoA <=> trans-2-Enoyl-OPC4-CoA. OPC4-CoA + FAD <=> trans-2-Enoyl-OPC4-CoA + FADH2 (R07896, EC 1.3.3.6). Catalysed by acyl-CoA oxidase: QZH56_01865, QZH56_34175.
3-Oxo-OPC4-CoA <=> (+)-7-Isojasmonic acid CoA. (+)-7-Isojasmonic acid CoA + Acetyl-CoA <=> CoA + 3-Oxo-OPC4-CoA (R07899, EC 2.3.1.16). Catalysed by acetyl-CoA acyltransferase: QZH56_03660, QZH56_25685, QZH56_06670.
Crotonoyl-CoA <=> (2S)-Ethylmalonyl-CoA. (2S)-Ethylmalonyl-CoA + NADP+ <=> Crotonoyl-CoA + CO2 + NADPH + H+ (R09291, EC 1.3.1.85). Catalysed by crotonyl-CoA carboxylase/reductase: ccrA (QZH56_02945), ccrA (QZH56_07025).
(2S)-Ethylmalonyl-CoA <=> (2R)-Ethylmalonyl-CoA (R09979, EC 5.1.99.1). Catalysed by methylmalonyl-CoA/ethylmalonyl-CoA epimerase: mce.
(2R)-Ethylmalonyl-CoA <=> (2S)-Methylsuccinyl-CoA (R09292, EC 5.4.99.63). Catalysed by ethylmalonyl-CoA mutase: QZH56_05545.
2-Oxoglutarate <=> L-Glutamate. L-Glutamate + NADP+ + H2O <=> 2-Oxoglutarate + Ammonia + NADPH + H+ (R00248, EC 1.4.1.13). Catalysed by glutamate synthase (NADPH) large chain: gltB (QZH56_27255); glutamate synthase (NADPH) small chain: QZH56_27260.
D-Erythrose 4-phosphate + Glycerone phosphate <=> Sedoheptulose 1,7-bisphosphate. Sedoheptulose 1,7-bisphosphate <=> Glycerone phosphate + D-Erythrose 4-phosphate (R01829, EC 4.1.2.13). Catalysed by fructose-bisphosphate aldolase, class II: QZH56_13420, fbaA.
S-Adenosylmethioninamine <=> 5'-Methylthioadenosine. S-Adenosylmethioninamine + Putrescine <=> 5'-Methylthioadenosine + Spermidine (R01920, EC 2.5.1.16). Catalysed by spermidine synthase: QZH56_18790.
5'-Methylthioadenosine <=> 5-Methylthio-D-ribose. 5'-Methylthioadenosine + H2O <=> Adenine + 5-Methylthio-D-ribose (R01401, EC 3.2.2.9). Catalysed by adenosylhomocysteine nucleosidase: QZH56_01415.
5'-Methylthioadenosine <=> S-Methyl-5-thio-D-ribose 1-phosphate. 5'-Methylthioadenosine + Orthophosphate <=> Adenine + S-Methyl-5-thio-D-ribose 1-phosphate (R01402, EC 2.4.2.28). Catalysed by 5'-methylthioadenosine phosphorylase: QZH56_21410; purine-nucleoside/S-methyl-5'-thioadenosine phosphorylase / adenosine deaminase: pgeF.
S-Methyl-5-thio-D-ribose 1-phosphate <=> S-Methyl-5-thio-D-ribulose 1-phosphate (R04420, EC 5.3.1.23). Catalysed by methylthioribose-1-phosphate isomerase: mtnA (QZH56_22390).
Cobalt-sirohydrochlorin <=> Cobalt-factor III. Cobalt-sirohydrochlorin + S-Adenosyl-L-methionine <=> Cobalt-factor III + S-Adenosyl-L-homocysteine (R05808, EC 2.1.1.151). Catalysed by precorrin-2 C20-methyltransferase / precorrin-3B C17-methyltransferase: QZH56_03935.
Cobalt-precorrin 4 <=> Cobalt-precorrin 5A. Cobalt-precorrin 4 + S-Adenosyl-L-methionine <=> Cobalt-precorrin 5A + S-Adenosyl-L-homocysteine (R05810, EC 2.1.1.271). Catalysed by precorrin-4/cobalt-precorrin-4 C11-methyltransferase: cobM.
Cobalt-precorrin 5B <=> Cobalt-precorrin 6. Cobalt-precorrin 5B + S-Adenosyl-L-methionine <=> Cobalt-precorrin 6 + S-Adenosyl-L-homocysteine (R07773, EC 2.1.1.195). Catalysed by cobalt-precorrin-5B (C1)-methyltransferase: QZH56_03945.
Cobalt-precorrin 6 <=> Cobalt-dihydro-precorrin 6. Cobalt-precorrin 6 + NADH + H+ <=> Cobalt-dihydro-precorrin 6 + NAD+ (R05812, EC 1.3.1.106). Catalysed by precorrin-6A/cobalt-precorrin-6A reductase: QZH56_03940.
Cobalt-dihydro-precorrin 6 <=> Cobalt-precorrin 7. Cobalt-dihydro-precorrin 6 + S-Adenosyl-L-methionine <=> Cobalt-precorrin 7 + S-Adenosyl-L-homocysteine + CO2 (R07774, EC 2.1.1.196). Catalysed by precorrin-6B C5,15-methyltransferase / cobalt-precorrin-6B C5,C15-methyltransferase: cbiE.
Cobalt-precorrin 7 <=> Cobalt-precorrin 8. Cobalt-precorrin 7 + S-Adenosyl-L-methionine <=> Cobalt-precorrin 8 + S-Adenosyl-L-homocysteine (R07775, EC 2.1.1.289). Catalysed by precorrin-6B C5,15-methyltransferase / cobalt-precorrin-6B C5,C15-methyltransferase: cbiE.
Cobalt-precorrin 8 <=> Cobyrinate (R05814, EC 5.4.99.60). Catalysed by precorrin-8X/cobalt-precorrin-8 methylmutase: QZH56_03930.
Cobyrinate <=> Cob(II)yrinate a,c diamide. Cobyrinate + 2 L-Glutamine + 2 ATP + 2 H2O <=> Cob(II)yrinate a,c diamide + 2 L-Glutamate + 2 ADP + 2 Orthophosphate (R05815, EC 6.3.5.11). Catalysed by cobyrinic acid a,c-diamide synthase: QZH56_27820.
Geranylgeranyl diphosphate <=> Prephytoene diphosphate. 2 Geranylgeranyl diphosphate <=> Diphosphate + Prephytoene diphosphate (R02065, EC 2.5.1.32). Catalysed by 15-cis-phytoene synthase: hpnD (QZH56_04790), QZH56_34150.
Prephytoene diphosphate <=> 15-cis-Phytoene. Prephytoene diphosphate <=> Diphosphate + 15-cis-Phytoene (R04218, EC 2.5.1.32). Catalysed by 15-cis-phytoene synthase: hpnD, QZH56_34150.

Name of this pathway: Metabolic pathways - Streptomyces olivoreticuli
KEGG pathway sov01100
